Pyrimidine synthesis in Helicobacter pylori HP260BFii
Subsystem of AGORA2 Helicobacter pylori HP260BFii, a genome-scale metabolic model of Helicobacter pylori HP260BFii, version 2.01. It holds 10 reactions and 11 genes.
Reactions are grouped by the subsystem they have in other AGORA2 strains.

1. Carbamoyl-Phosphate Synthase (Glutamine-Hydrolysing), EC 6.3.5.5
   2 ATP + L-glutamine + H2O + Bicarbonate → 2 ADP + Carbamoyl phosphate + L-glutamate + 2 H+ + phosphate  (cytoplasm)
   Genes: 1159079.3.1242_4.peg or 1159079.3.417_1.peg

2. aspartate carbamoyltransferase, EC 2.1.3.2
   L-aspartate + Carbamoyl phosphate → N-Carbamoyl-L-aspartate + H+ + phosphate  (cytoplasm)
   Genes: 1159079.3.987_5.peg

3. Dihydroorotase, EC 3.5.2.3
   (S)-dihydroorotate + H2O ⇌ N-Carbamoyl-L-aspartate + H+  (cytoplasm)
   Genes: 1159079.3.135_6.peg

4. CTP Synthase (Glutamine), EC 6.3.4.2
   ATP + L-glutamine + H2O + UTP → ADP + CTP + L-glutamate + 2 H+ + phosphate  (cytoplasm)
   Genes: 1159079.3.1005_19.peg

5. dihydoorotic acid dehydrogenase (quinone8), EC 1.3.5.2
   (S)-dihydroorotate + Ubiquinone-8 → Orotate + Ubiquinol-8  (cytoplasm)
   Genes: 1159079.3.910_7.peg

6. Orotidine-5-phosphate pyrophosphate phosphoribosyltransferase, EC 2.4.2.10
   Orotate + 5-Phospho-alpha-D-ribose 1-diphosphate → Orotidine 5-phosphate + Diphosphate  (cytoplasm)
   Genes: 1159079.3.1568_13.peg

7. Orotidine-5-Phosphate Decarboxylase, EC 4.1.1.23
   H+ + Orotidine 5-phosphate → CO2 + UMP  (cytoplasm)
   Genes: 1159079.3.638_14.peg

8. dihydroorotic acid (menaquinone-8), EC 1.3.5.2
   (S)-dihydroorotate + Menaquinone 8 → Menaquinol 8 + Orotate  (cytoplasm)
   Genes: 1159079.3.910_7.peg

9. Uridine Kinase (ATP:Uridine), EC 2.7.1.213, 2.7.1.48
   ATP + Uridine → ADP + H+ + UMP  (cytoplasm)

10. yUMP synthetase, EC 4.2.1.70
   alpha-D-Ribose 5-phosphate + uracil ⇌ H2O + Pseudouridine 5-phosphate  (cytoplasm)
   Genes: (unknown gene and HMPREF1451_RS04405) or unknown genes and HMPREF1451_RS06120 and unknown gene and HMPREF1451_RS02840)